Sphingolipid metabolism - Serratia sp. HRI
KEGG pathway serh00600
Organism: Serratia sp. HRI (Prokaryotes > Bacteria > Enterobacteria > Serratia)
Derived from the reference map by orthology, which does not show that the pathway is active here.
Only part of this genome's gene assignments is listed here.
Class: Metabolism > Lipid metabolism

## Reactions
  Lactosylceramide => Glucosylceramide. Lactosylceramide + H2O <=> Glucosylceramide + D-Galactose (R03355, EC 3.2.1.23). Catalysed by beta-galactosidase: GF111_21780.
  Gangliotriaosylceramide-II3 sulfate => Lactosylceramide sulfate. Gangliotriaosylceramide-II3 sulfate + H2O <=> Lactosylceramide sulfate + N-Acetyl-D-galactosamine (R12963, EC 3.2.1.52). Catalysed by hexosaminidase: GF111_06530, GF111_10570.
  Globoside => alpha-D-Galactosyl-(1->4)-beta-D-galactosyl-(1->4)-beta-D-glucosyl-(1<->1)-ceramide. alpha-D-Galactosyl-(1->4)-beta-D-galactosyl-(1->4)-beta-D-glucosyl-(1<->1)-ceramide + N-Acetyl-D-galactosamine <=> Globoside + H2O (R04184, EC 3.2.1.52). Catalysed by hexosaminidase: GF111_06530, GF111_10570.
  N-Acetyl-D-galactosaminyl-(N-acetylneuraminyl)-D-galactosyl-D-glucosylceramide => GM3. N-Acetyl-D-galactosaminyl-(N-acetylneuraminyl)-D-galactosyl-D-glucosylceramide + H2O <=> GM3 + N-Acetyl-D-galactosamine (R04586, EC 3.2.1.52). Catalysed by hexosaminidase: GF111_06530, GF111_10570.
  GA2 => Lactosylceramide. GA2 + H2O <=> Lactosylceramide + N-Acetyl-D-galactosamine (R03492, EC 3.2.1.52). Catalysed by hexosaminidase: GF111_06530, GF111_10570.
